Path2Models BMID000000142559: Naphthalene degradation
Organism: Clostridium acidurici (strain ATCC 7906 / DSM 604 / KCTC 5404 / 9a)
2 reactions and 1 gene.
The model assigns no subsystems; reactions are grouped by the KEGG pathway of their KEGG reaction, so a group may be only a fragment of its pathway. Arrows are two-way because the pipeline did not curate directions.

1. 1-hydroxymethylnaphthalene:NAD+ oxidoreductase, EC 1.1.1.1
   H(+) + NADH(2-) + 1-naphthaldehyde <=> (1-naphthyl)methanol + NAD(+)  (intracellular)
   Genes: Curi_c26880

2. (2-naphthyl)methanol:NAD+ oxidoreductase, EC 1.1.1.1, 1.1.1.90
   H(+) + NADH(2-) + 2-naphthaldehyde <=> (2-naphthyl)methanol + NAD(+)  (intracellular)
   Genes: Curi_c26880